Transport in Lacticaseibacillus casei (part 1 of 2)
Subsystem of Lactobacillus casei strain MJA 12 (Tjmoutinho/Lactobacillus), a genome-scale metabolic model of Lacticaseibacillus casei. It holds 112 reactions and 124 genes.
The model file names no subsystems; reactions are grouped by the subsystem or pathway that their identifiers have in BiGG, VMH, KEGG or MetaCyc, so a group may be only a fragment of its pathway.

1. hydrogenase (ubiquinone-8: 2 protons) (rxn10118_c), EC 1.18.99.1
   2 H+ [cytosol] + H2 [cytosol] + Ubiquinone-8 [cytosol] → 2 H+ [extracellular] + Ubiquinol-8 [cytosol]
   Genes: 1582__SBML_DOTWSBML_DOT__peg_._307 or 1582__SBML_DOTWSBML_DOT__peg_._607 or 1582__SBML_DOTWSBML_DOT__peg_._608

2. L-methionine R-oxide transport via ABC system (rxn05614_c)
   H2O [cytosol] + ATP [cytosol] + L-methionine R-oxide [extracellular] → ADP [cytosol] + Phosphate [cytosol] + H+ [cytosol] + L-methionine R-oxide [cytosol]
   Genes: (1582__SBML_DOTWSBML_DOT__peg_._2366 or 1582__SBML_DOTWSBML_DOT__peg_._2563 or 1582__SBML_DOTWSBML_DOT__peg_._2564) and 1582__SBML_DOTWSBML_DOT__peg_._2566

3. Lead (Pb+2) ABC transporter (rxn10344_c)
   H2O [cytosol] + ATP [cytosol] + Pb [cytosol] → ADP [cytosol] + Phosphate [cytosol] + H+ [cytosol] + Pb [extracellular]
   Genes: 1582__SBML_DOTWSBML_DOT__peg_._2126 or 1582__SBML_DOTWSBML_DOT__peg_._2854 or 1582__SBML_DOTWSBML_DOT__peg_._74

4. glycine transport in/out via proton symport (rxn05582_c), EC 2.A.3.1.-
   Glycine [extracellular] + H+ [extracellular] ⇌ Glycine [cytosol] + H+ [cytosol]
   Genes: 1582__SBML_DOTWSBML_DOT__peg_._1780

5. oligopeptide-transporting ATPase (rxn05542_c), EC 3.6.3.23, 3.A.1.5.-
   H2O [cytosol] + ATP [cytosol] + L-alanylglycine [extracellular] → ADP [cytosol] + Phosphate [cytosol] + H+ [cytosol] + L-alanylglycine [cytosol]
   Genes: (1582__SBML_DOTWSBML_DOT__peg_._1027 or 1582__SBML_DOTWSBML_DOT__peg_._1864 or 1582__SBML_DOTWSBML_DOT__peg_._3003) or (1582__SBML_DOTWSBML_DOT__peg_._1025 or 1582__SBML_DOTWSBML_DOT__peg_._1861 or 1582__SBML_DOTWSBML_DOT__peg_._3005) or (1582__SBML_DOTWSBML_DOT__peg_._1028 or 1582__SBML_DOTWSBML_DOT__peg_._1863 or 1582__SBML_DOTWSBML_DOT__peg_._3004) or (1582__SBML_DOTWSBML_DOT__peg_._1024 or 1582__SBML_DOTWSBML_DOT__peg_._1101 or 1582__SBML_DOTWSBML_DOT__peg_._1307 or 1582__SBML_DOTWSBML_DOT__peg_._233 or 1582__SBML_DOTWSBML_DOT__peg_._2593 or 1582__SBML_DOTWSBML_DOT__peg_._2802 or 1582__SBML_DOTWSBML_DOT__peg_._3007)

6. Dipeptide transport via ABC system (ala-thr) (rxn05545_c), EC 3.A.1.5.-
   H2O [cytosol] + ATP [cytosol] + ala-L-Thr-L [extracellular] → ADP [cytosol] + Phosphate [cytosol] + H+ [cytosol] + ala-L-Thr-L [cytosol]
   Genes: (1582__SBML_DOTWSBML_DOT__peg_._1027 or 1582__SBML_DOTWSBML_DOT__peg_._1864 or 1582__SBML_DOTWSBML_DOT__peg_._3003) or (1582__SBML_DOTWSBML_DOT__peg_._1025 or 1582__SBML_DOTWSBML_DOT__peg_._1861 or 1582__SBML_DOTWSBML_DOT__peg_._3005) or (1582__SBML_DOTWSBML_DOT__peg_._1028 or 1582__SBML_DOTWSBML_DOT__peg_._1863 or 1582__SBML_DOTWSBML_DOT__peg_._3004) or (1582__SBML_DOTWSBML_DOT__peg_._1024 or 1582__SBML_DOTWSBML_DOT__peg_._1101 or 1582__SBML_DOTWSBML_DOT__peg_._1307 or 1582__SBML_DOTWSBML_DOT__peg_._233 or 1582__SBML_DOTWSBML_DOT__peg_._2593 or 1582__SBML_DOTWSBML_DOT__peg_._2802 or 1582__SBML_DOTWSBML_DOT__peg_._3007)

7. Dipeptide transport via ABC system (ala-glu) (rxn05541_c), EC 3.A.1.5.-
   H2O [cytosol] + ATP [cytosol] + ala-L-glu-L [extracellular] → ADP [cytosol] + Phosphate [cytosol] + H+ [cytosol] + ala-L-glu-L [cytosol]
   Genes: (1582__SBML_DOTWSBML_DOT__peg_._1027 or 1582__SBML_DOTWSBML_DOT__peg_._1864 or 1582__SBML_DOTWSBML_DOT__peg_._3003) or (1582__SBML_DOTWSBML_DOT__peg_._1025 or 1582__SBML_DOTWSBML_DOT__peg_._1861 or 1582__SBML_DOTWSBML_DOT__peg_._3005) or (1582__SBML_DOTWSBML_DOT__peg_._1028 or 1582__SBML_DOTWSBML_DOT__peg_._1863 or 1582__SBML_DOTWSBML_DOT__peg_._3004) or (1582__SBML_DOTWSBML_DOT__peg_._1024 or 1582__SBML_DOTWSBML_DOT__peg_._1101 or 1582__SBML_DOTWSBML_DOT__peg_._1307 or 1582__SBML_DOTWSBML_DOT__peg_._233 or 1582__SBML_DOTWSBML_DOT__peg_._2593 or 1582__SBML_DOTWSBML_DOT__peg_._2802 or 1582__SBML_DOTWSBML_DOT__peg_._3007)

8. salicin transport via PEP:Pyr PTS (rxn05647_c)
   Phosphoenolpyruvate [cytosol] + Salicin [extracellular] ⇌ Pyruvate [cytosol] + Salicin-6P [cytosol]
   Genes: (1582__SBML_DOTWSBML_DOT__peg_._2451 or 1582__SBML_DOTWSBML_DOT__peg_._30) and (1582__SBML_DOTWSBML_DOT__peg_._2451 or 1582__SBML_DOTWSBML_DOT__peg_._30) and (1582__SBML_DOTWSBML_DOT__peg_._2451 or 1582__SBML_DOTWSBML_DOT__peg_._30) and 1582__SBML_DOTWSBML_DOT__peg_._2111

9. D-glucosamine transport via PEP:Pyr PTS (rxn05569_c)
   Phosphoenolpyruvate [cytosol] + GLUM [extracellular] ⇌ Pyruvate [cytosol] + D-Glucosamine phosphate [cytosol]
   Genes: 1582__SBML_DOTWSBML_DOT__peg_._2111

10. D-fructose transport via PEP:Pyr PTS (rxn05560_c)
   Phosphoenolpyruvate [cytosol] + D-Fructose [extracellular] ⇌ Pyruvate [cytosol] + D-fructose-1-phosphate [cytosol]
   Genes: (1582__SBML_DOTWSBML_DOT__peg_._1979 or 1582__SBML_DOTWSBML_DOT__peg_._761) and (1582__SBML_DOTWSBML_DOT__peg_._1979 or 1582__SBML_DOTWSBML_DOT__peg_._761) and 1582__SBML_DOTWSBML_DOT__peg_._2111 and 1582__SBML_DOTWSBML_DOT__peg_._761

11. mannitol transport via PEP:Pyr PTS (rxn05617_c)
   Phosphoenolpyruvate [cytosol] + D-Mannitol [extracellular] ⇌ Pyruvate [cytosol] + D-mannitol-1-phosphate [cytosol]
   Genes: (1582__SBML_DOTWSBML_DOT__peg_._2401 or 1582__SBML_DOTWSBML_DOT__peg_._565) and (1582__SBML_DOTWSBML_DOT__peg_._2401 or 1582__SBML_DOTWSBML_DOT__peg_._565) and 1582__SBML_DOTWSBML_DOT__peg_._2111 and 1582__SBML_DOTWSBML_DOT__peg_._563

12. maltose transport via PEP:Pyr PTS (rxn05607_c)
   Phosphoenolpyruvate [cytosol] + Maltose [extracellular] ⇌ Pyruvate [cytosol] + maltose-6-phosphate [cytosol]
   Genes: 1582__SBML_DOTWSBML_DOT__peg_._2111 and 1582__SBML_DOTWSBML_DOT__peg_._2233 and 1582__SBML_DOTWSBML_DOT__peg_._2233

13. sucrose transport via PEP:Pyr PTS (rxn05655_c)
   Phosphoenolpyruvate [cytosol] + Sucrose [extracellular] ⇌ Pyruvate [cytosol] + 6-Phosphosucrose [cytosol]
   Genes: (1582__SBML_DOTWSBML_DOT__peg_._2508 or 1582__SBML_DOTWSBML_DOT__peg_._2509) and (1582__SBML_DOTWSBML_DOT__peg_._2508 or 1582__SBML_DOTWSBML_DOT__peg_._2509) and 1582__SBML_DOTWSBML_DOT__peg_._2111

14. Galactitol transport via PEP:Pyr PTS (rxn05567_c)
   Phosphoenolpyruvate [cytosol] + Dulcose [extracellular] ⇌ Pyruvate [cytosol] + Galactitol 1-phosphate [cytosol]
   Genes: 1582__SBML_DOTWSBML_DOT__peg_._2111 and 1582__SBML_DOTWSBML_DOT__peg_._2268 and 1582__SBML_DOTWSBML_DOT__peg_._289

15. N-Acetyl-D-glucosamine transport via PEP:Pyr PTS (rxn05485_c)
   Phosphoenolpyruvate [cytosol] + N-Acetyl-D-glucosamine [extracellular] ⇌ Pyruvate [cytosol] + N-Acetyl-D-glucosamine 6-phosphate [cytosol]
   Genes: 1582__SBML_DOTWSBML_DOT__peg_._2111

16. arbutin transport via PEP:Pyr PTS (rxn05501_c)
   Phosphoenolpyruvate [cytosol] + Ursin [extracellular] ⇌ Pyruvate [cytosol] + Arbutin-6P [cytosol]
   Genes: (1582__SBML_DOTWSBML_DOT__peg_._2451 or 1582__SBML_DOTWSBML_DOT__peg_._30) and (1582__SBML_DOTWSBML_DOT__peg_._2451 or 1582__SBML_DOTWSBML_DOT__peg_._30) and (1582__SBML_DOTWSBML_DOT__peg_._2451 or 1582__SBML_DOTWSBML_DOT__peg_._30) and 1582__SBML_DOTWSBML_DOT__peg_._2111

17. Lactose transport via PEP:Pyr PTS (rxn10865_c)
   Phosphoenolpyruvate [cytosol] + LACT [extracellular] ⇌ Pyruvate [cytosol] + Lactose-6-phosphate [cytosol]
   Genes: (1582__SBML_DOTWSBML_DOT__peg_._1518 or 1582__SBML_DOTWSBML_DOT__peg_._476 or 1582__SBML_DOTWSBML_DOT__peg_._84) or (1582__SBML_DOTWSBML_DOT__peg_._1516 or 1582__SBML_DOTWSBML_DOT__peg_._474) or (1582__SBML_DOTWSBML_DOT__peg_._1518 or 1582__SBML_DOTWSBML_DOT__peg_._476 or 1582__SBML_DOTWSBML_DOT__peg_._84)

18. D-sorbitol transport via PEP:Pyr PTS (rxn10184_c)
   Phosphoenolpyruvate [cytosol] + Sorbitol [extracellular] ⇌ Pyruvate [cytosol] + Sorbitol 6-phosphate [cytosol]
   Genes: 1582__SBML_DOTWSBML_DOT__peg_._2111 and 1582__SBML_DOTWSBML_DOT__peg_._2665 and 1582__SBML_DOTWSBML_DOT__peg_._2667

19. D-mannose transport via PEP:Pyr PTS (rxn05610_c)
   Phosphoenolpyruvate [cytosol] + D-Mannose [extracellular] ⇌ Pyruvate [cytosol] + D-mannose-6-phosphate [cytosol]
   Genes: (1582__SBML_DOTWSBML_DOT__peg_._202 or 1582__SBML_DOTWSBML_DOT__peg_._2424 or 1582__SBML_DOTWSBML_DOT__peg_._2437 or 1582__SBML_DOTWSBML_DOT__peg_._2647 or 1582__SBML_DOTWSBML_DOT__peg_._2688) or ((1582__SBML_DOTWSBML_DOT__peg_._200 or 1582__SBML_DOTWSBML_DOT__peg_._2374) and (1582__SBML_DOTWSBML_DOT__peg_._201 or 1582__SBML_DOTWSBML_DOT__peg_._2646 or 1582__SBML_DOTWSBML_DOT__peg_._2689) and 1582__SBML_DOTWSBML_DOT__peg_._200 and 1582__SBML_DOTWSBML_DOT__peg_._2111)

20. D-glucose transport via PEP:Pyr PTS (rxn05226_c)
   D-Glucose [extracellular] + Phosphoenolpyruvate [cytosol] ⇌ Pyruvate [cytosol] + D-glucose-6-phosphate [cytosol]
   Genes: 1582__SBML_DOTWSBML_DOT__peg_._2111 or (1582__SBML_DOTWSBML_DOT__peg_._2233 and 1582__SBML_DOTWSBML_DOT__peg_._2233)

21. trehalose transport via PEP:Pyr PTS (rxn02005_c)
   Phosphoenolpyruvate [cytosol] + TRHL [extracellular] ⇌ Pyruvate [cytosol] + Trehalose 6-phosphate [cytosol]
   Genes: 1582__SBML_DOTWSBML_DOT__peg_._2111 and 1582__SBML_DOTWSBML_DOT__peg_._331 and 1582__SBML_DOTWSBML_DOT__peg_._331

22. cellobiose transport via PEP:Pyr PTS (rxn05518_c)
   Phosphoenolpyruvate [cytosol] + CELB [extracellular] ⇌ Pyruvate [cytosol] + cellobiose 6-phoshate [cytosol]
   Genes: ((1582__SBML_DOTWSBML_DOT__peg_._1524 or 1582__SBML_DOTWSBML_DOT__peg_._2092 or 1582__SBML_DOTWSBML_DOT__peg_._214 or 1582__SBML_DOTWSBML_DOT__peg_._2334 or 1582__SBML_DOTWSBML_DOT__peg_._2771) and (1582__SBML_DOTWSBML_DOT__peg_._1530 or 1582__SBML_DOTWSBML_DOT__peg_._2090 or 1582__SBML_DOTWSBML_DOT__peg_._211 or 1582__SBML_DOTWSBML_DOT__peg_._2335 or 1582__SBML_DOTWSBML_DOT__peg_._2767)) or (1582__SBML_DOTWSBML_DOT__peg_._1189 or 1582__SBML_DOTWSBML_DOT__peg_._1529 or 1582__SBML_DOTWSBML_DOT__peg_._2089 or 1582__SBML_DOTWSBML_DOT__peg_._212 or 1582__SBML_DOTWSBML_DOT__peg_._2333)

23. Cadmium-translocating P-type ATPase (rxn05516_c), EC 3.6.3.3, 3.6.3.46, 3.A.3.-.-
   H2O [cytosol] + ATP [cytosol] + Cd2+ [cytosol] → ADP [cytosol] + Phosphate [cytosol] + H+ [cytosol] + Cd2+ [extracellular]
   Genes: 1582__SBML_DOTWSBML_DOT__peg_._2126 or 1582__SBML_DOTWSBML_DOT__peg_._2854 or 1582__SBML_DOTWSBML_DOT__peg_._74

24. ATP phosphohydrolase (glycerol-3-phosphate-importing) (rxn05158_c), EC 3.6.3.20, 7.6.2.j
   H2O [cytosol] + ATP [cytosol] + Glycerol-3-phosphate [extracellular] → ADP [cytosol] + Phosphate [cytosol] + H+ [cytosol] + Glycerol-3-phosphate [cytosol]
   Genes: 1582__SBML_DOTWSBML_DOT__peg_._271 or 1582__SBML_DOTWSBML_DOT__peg_._273 or 1582__SBML_DOTWSBML_DOT__peg_._272

25. H2Ot5 (rxn05319_c)
   H2O [cytosol] → H2O [extracellular]

26. oligopeptide-transporting ATPase (rxn05539_c), EC 3.6.3.23, 3.A.1.5.-
   H2O [cytosol] + ATP [cytosol] + Cys-Gly [extracellular] → ADP [cytosol] + Phosphate [cytosol] + H+ [cytosol] + Cys-Gly [cytosol]
   Genes: (1582__SBML_DOTWSBML_DOT__peg_._1027 or 1582__SBML_DOTWSBML_DOT__peg_._1864 or 1582__SBML_DOTWSBML_DOT__peg_._3003) or (1582__SBML_DOTWSBML_DOT__peg_._1025 or 1582__SBML_DOTWSBML_DOT__peg_._1861 or 1582__SBML_DOTWSBML_DOT__peg_._3005) or (1582__SBML_DOTWSBML_DOT__peg_._1028 or 1582__SBML_DOTWSBML_DOT__peg_._1863 or 1582__SBML_DOTWSBML_DOT__peg_._3004) or (1582__SBML_DOTWSBML_DOT__peg_._1024 or 1582__SBML_DOTWSBML_DOT__peg_._1101 or 1582__SBML_DOTWSBML_DOT__peg_._1307 or 1582__SBML_DOTWSBML_DOT__peg_._233 or 1582__SBML_DOTWSBML_DOT__peg_._2593 or 1582__SBML_DOTWSBML_DOT__peg_._2802 or 1582__SBML_DOTWSBML_DOT__peg_._3007)

27. D-gluconate transport via proton symport, reversible (rxn05571_c)
   H+ [extracellular] + GLCN [extracellular] ⇌ H+ [cytosol] + GLCN [cytosol]
   Genes: 1582__SBML_DOTWSBML_DOT__peg_._1246

28. Ammonia transport via diffusion (rxn05466_c)
   NH3 [extracellular] ⇌ NH3 [cytosol]
   Genes: 1582__SBML_DOTWSBML_DOT__peg_._2027

29. hexanesulfonate transport via ABC system (rxn05585_c)
   H2O [cytosol] + ATP [cytosol] + hexanesulfonate [extracellular] → ADP [cytosol] + Phosphate [cytosol] + H+ [cytosol] + hexanesulfonate [cytosol]
   Genes: 1582__SBML_DOTWSBML_DOT__peg_._469

30. iron (II) transport via ABC system (rxn05555_c)
   H2O [cytosol] + ATP [cytosol] + Fe2+ [extracellular] → ADP [cytosol] + Phosphate [cytosol] + H+ [cytosol] + Fe2+ [cytosol]
   Genes: 1582__SBML_DOTWSBML_DOT__peg_._2048

31. oligopeptide-transporting ATPase (rxn05535_c), EC 3.6.3.23, 3.A.1.5.-
   H2O [cytosol] + ATP [cytosol] + Gly-Met [extracellular] → ADP [cytosol] + Phosphate [cytosol] + H+ [cytosol] + Gly-Met [cytosol]
   Genes: (1582__SBML_DOTWSBML_DOT__peg_._1027 or 1582__SBML_DOTWSBML_DOT__peg_._1864 or 1582__SBML_DOTWSBML_DOT__peg_._3003) or (1582__SBML_DOTWSBML_DOT__peg_._1025 or 1582__SBML_DOTWSBML_DOT__peg_._1861 or 1582__SBML_DOTWSBML_DOT__peg_._3005) or (1582__SBML_DOTWSBML_DOT__peg_._1028 or 1582__SBML_DOTWSBML_DOT__peg_._1863 or 1582__SBML_DOTWSBML_DOT__peg_._3004) or (1582__SBML_DOTWSBML_DOT__peg_._1024 or 1582__SBML_DOTWSBML_DOT__peg_._1101 or 1582__SBML_DOTWSBML_DOT__peg_._1307 or 1582__SBML_DOTWSBML_DOT__peg_._233 or 1582__SBML_DOTWSBML_DOT__peg_._2593 or 1582__SBML_DOTWSBML_DOT__peg_._2802 or 1582__SBML_DOTWSBML_DOT__peg_._3007)

32. phosphate-transporting ATPase (rxn05145_c), EC 3.6.3.27, 3.A.1.7.-, 7.3.2.1
   H2O [cytosol] + ATP [cytosol] + Phosphate [extracellular] ⇌ ADP [cytosol] + 2 Phosphate [cytosol] + H+ [cytosol]
   Genes: (1582__SBML_DOTWSBML_DOT__peg_._3172 or 1582__SBML_DOTWSBML_DOT__peg_._3173) and (1582__SBML_DOTWSBML_DOT__peg_._3176 or 1582__SBML_DOTWSBML_DOT__peg_._702) and 1582__SBML_DOTWSBML_DOT__peg_._3174 and 1582__SBML_DOTWSBML_DOT__peg_._3175

33. nonpolar-amino-acid-transporting ATPase (rxn05219_c), EC 3.6.3.22
   H2O [cytosol] + ATP [cytosol] + L-Methionine [extracellular] → ADP [cytosol] + Phosphate [cytosol] + L-Methionine [cytosol] + H+ [cytosol]
   Genes: (1582__SBML_DOTWSBML_DOT__peg_._2366 or 1582__SBML_DOTWSBML_DOT__peg_._2563 or 1582__SBML_DOTWSBML_DOT__peg_._2564) and 1582__SBML_DOTWSBML_DOT__peg_._2566

34. cytochrome oxidase bo3 (ubiquinol-8: 2.5 protons) (rxn10113_c)
   0.5 O2 [cytosol] + 2.5 H+ [cytosol] + Ubiquinol-8 [cytosol] → H2O [cytosol] + 2.5 H+ [extracellular] + Ubiquinone-8 [cytosol]
   Genes: (1582__SBML_DOTWSBML_DOT__peg_._306 or 1582__SBML_DOTWSBML_DOT__peg_._607 or 1582__SBML_DOTWSBML_DOT__peg_._608) and (1582__SBML_DOTWSBML_DOT__peg_._307 or 1582__SBML_DOTWSBML_DOT__peg_._607 or 1582__SBML_DOTWSBML_DOT__peg_._608)

35. Choline ABC transport (rxn05184_c)
   H2O [cytosol] + ATP [cytosol] + Choline sulfate [extracellular] → ADP [cytosol] + Phosphate [cytosol] + H+ [cytosol] + Choline sulfate [cytosol]
   Genes: 1582__SBML_DOTWSBML_DOT__peg_._2850

36. zinc transport via ABC system (rxn05150_c), EC 3.A.1.15.-, 7.2.2.s
   H2O [cytosol] + ATP [cytosol] + Zn2+ [extracellular] → ADP [cytosol] + Phosphate [cytosol] + Zn2+ [cytosol] + H+ [cytosol]
   Genes: 1582__SBML_DOTWSBML_DOT__peg_._1235

37. choline transport via ABC system (rxn05159_c)
   H2O [cytosol] + ATP [cytosol] + Choline [extracellular] → ADP [cytosol] + Phosphate [cytosol] + H+ [cytosol] + Choline [cytosol]
   Genes: 1582__SBML_DOTWSBML_DOT__peg_._2850

38. oligopeptide-transporting ATPase (rxn05533_c), EC 3.6.3.23, 3.A.1.5.-
   H2O [cytosol] + ATP [cytosol] + ala-L-asp-L [extracellular] → ADP [cytosol] + Phosphate [cytosol] + H+ [cytosol] + ala-L-asp-L [cytosol]
   Genes: (1582__SBML_DOTWSBML_DOT__peg_._1027 or 1582__SBML_DOTWSBML_DOT__peg_._1864 or 1582__SBML_DOTWSBML_DOT__peg_._3003) or (1582__SBML_DOTWSBML_DOT__peg_._1025 or 1582__SBML_DOTWSBML_DOT__peg_._1861 or 1582__SBML_DOTWSBML_DOT__peg_._3005) or (1582__SBML_DOTWSBML_DOT__peg_._1028 or 1582__SBML_DOTWSBML_DOT__peg_._1863 or 1582__SBML_DOTWSBML_DOT__peg_._3004) or (1582__SBML_DOTWSBML_DOT__peg_._1024 or 1582__SBML_DOTWSBML_DOT__peg_._1101 or 1582__SBML_DOTWSBML_DOT__peg_._1307 or 1582__SBML_DOTWSBML_DOT__peg_._233 or 1582__SBML_DOTWSBML_DOT__peg_._2593 or 1582__SBML_DOTWSBML_DOT__peg_._2802 or 1582__SBML_DOTWSBML_DOT__peg_._3007)

39. melibiose transport in via symport (rxn05612_c)
   H+ [extracellular] + Melibiose [extracellular] ⇌ H+ [cytosol] + Melibiose [cytosol]
   Genes: 1582__SBML_DOTWSBML_DOT__peg_._2053

40. ethanesulfonate transport via ABC system (rxn05552_c)
   H2O [cytosol] + ATP [cytosol] + ethanesulfonate [extracellular] → ADP [cytosol] + Phosphate [cytosol] + H+ [cytosol] + ethanesulfonate [cytosol]
   Genes: 1582__SBML_DOTWSBML_DOT__peg_._469

41. ATP phosphohydrolase (taurine-importing) (rxn05172_c), EC 3.6.3.36, 3.A.1.17.-
   H2O [cytosol] + ATP [cytosol] + Taurine [extracellular] → ADP [cytosol] + Phosphate [cytosol] + H+ [cytosol] + Taurine [cytosol]
   Genes: 1582__SBML_DOTWSBML_DOT__peg_._469

42. Gly-Phe ABC transporters (rxn12850_c), EC 3.A.1.5.-
   H2O [cytosol] + ATP [cytosol] + Gly-Phe [extracellular] → ADP [cytosol] + Phosphate [cytosol] + H+ [cytosol] + Gly-Phe [cytosol]
   Genes: (1582__SBML_DOTWSBML_DOT__peg_._1027 or 1582__SBML_DOTWSBML_DOT__peg_._1864 or 1582__SBML_DOTWSBML_DOT__peg_._3003) or (1582__SBML_DOTWSBML_DOT__peg_._1025 or 1582__SBML_DOTWSBML_DOT__peg_._1861 or 1582__SBML_DOTWSBML_DOT__peg_._3005) or (1582__SBML_DOTWSBML_DOT__peg_._1028 or 1582__SBML_DOTWSBML_DOT__peg_._1863 or 1582__SBML_DOTWSBML_DOT__peg_._3004) or (1582__SBML_DOTWSBML_DOT__peg_._1024 or 1582__SBML_DOTWSBML_DOT__peg_._1101 or 1582__SBML_DOTWSBML_DOT__peg_._1307 or 1582__SBML_DOTWSBML_DOT__peg_._233 or 1582__SBML_DOTWSBML_DOT__peg_._2593 or 1582__SBML_DOTWSBML_DOT__peg_._2802 or 1582__SBML_DOTWSBML_DOT__peg_._3007)

43. D-serine transport via proton symport (rxn05649_c), EC 2.A.3.1.-
   H+ [extracellular] + D-Serine [extracellular] ⇌ H+ [cytosol] + D-Serine [cytosol]
   Genes: 1582__SBML_DOTWSBML_DOT__peg_._1780

44. SERt2 (rxn05307_c), EC 2.A.42.-.-
   L-Serine [extracellular] + H+ [extracellular] ⇌ L-Serine [cytosol] + H+ [cytosol]
   Genes: 1582__SBML_DOTWSBML_DOT__peg_._1780

45. D-xylose transport in via proton symport (rxn05671_c)
   H+ [extracellular] + Xylose [extracellular] ⇌ H+ [cytosol] + Xylose [cytosol]
   Genes: 1582__SBML_DOTWSBML_DOT__peg_._2225

46. D-methionine transport via ABC system (rxn05183_c), EC 7.4.2.j
   H2O [cytosol] + ATP [cytosol] + D-Methionine [extracellular] → ADP [cytosol] + Phosphate [cytosol] + H+ [cytosol] + D-Methionine [cytosol]
   Genes: (1582__SBML_DOTWSBML_DOT__peg_._2366 or 1582__SBML_DOTWSBML_DOT__peg_._2563 or 1582__SBML_DOTWSBML_DOT__peg_._2564) and 1582__SBML_DOTWSBML_DOT__peg_._2566

47. Butyro-betaine ABC transport (rxn05193_c)
   H2O [cytosol] + ATP [cytosol] + Butyro-betaine [extracellular] → ADP [cytosol] + Phosphate [cytosol] + H+ [cytosol] + Butyro-betaine [cytosol]
   Genes: (1582__SBML_DOTWSBML_DOT__peg_._1571 or 1582__SBML_DOTWSBML_DOT__peg_._2722) and (1582__SBML_DOTWSBML_DOT__peg_._1571 or 1582__SBML_DOTWSBML_DOT__peg_._2723) and (1582__SBML_DOTWSBML_DOT__peg_._1572 or 1582__SBML_DOTWSBML_DOT__peg_._2724)

48. Gly-Cys ABC transporters (rxn12848_c), EC 3.A.1.5.-
   H2O [cytosol] + ATP [cytosol] + Gly-Cys [extracellular] → ADP [cytosol] + Phosphate [cytosol] + H+ [cytosol] + Gly-Cys [cytosol]
   Genes: (1582__SBML_DOTWSBML_DOT__peg_._1027 or 1582__SBML_DOTWSBML_DOT__peg_._1864 or 1582__SBML_DOTWSBML_DOT__peg_._3003) or (1582__SBML_DOTWSBML_DOT__peg_._1025 or 1582__SBML_DOTWSBML_DOT__peg_._1861 or 1582__SBML_DOTWSBML_DOT__peg_._3005) or (1582__SBML_DOTWSBML_DOT__peg_._1028 or 1582__SBML_DOTWSBML_DOT__peg_._1863 or 1582__SBML_DOTWSBML_DOT__peg_._3004) or (1582__SBML_DOTWSBML_DOT__peg_._1024 or 1582__SBML_DOTWSBML_DOT__peg_._1101 or 1582__SBML_DOTWSBML_DOT__peg_._1307 or 1582__SBML_DOTWSBML_DOT__peg_._233 or 1582__SBML_DOTWSBML_DOT__peg_._2593 or 1582__SBML_DOTWSBML_DOT__peg_._2802 or 1582__SBML_DOTWSBML_DOT__peg_._3007)

49. Xanthine ion-coupled transport (rxn05202_c), EC 2.A.40.-.-
   H+ [extracellular] + XAN [extracellular] ⇌ H+ [cytosol] + XAN [cytosol]
   Genes: 1582__SBML_DOTWSBML_DOT__peg_._2465

50. oligopeptide-transporting ATPase (rxn05547_c), EC 3.6.3.23, 3.A.1.5.-
   H2O [cytosol] + ATP [cytosol] + Gly-Gln [extracellular] → ADP [cytosol] + Phosphate [cytosol] + H+ [cytosol] + Gly-Gln [cytosol]
   Genes: (1582__SBML_DOTWSBML_DOT__peg_._1027 or 1582__SBML_DOTWSBML_DOT__peg_._1864 or 1582__SBML_DOTWSBML_DOT__peg_._3003) or (1582__SBML_DOTWSBML_DOT__peg_._1025 or 1582__SBML_DOTWSBML_DOT__peg_._1861 or 1582__SBML_DOTWSBML_DOT__peg_._3005) or (1582__SBML_DOTWSBML_DOT__peg_._1028 or 1582__SBML_DOTWSBML_DOT__peg_._1863 or 1582__SBML_DOTWSBML_DOT__peg_._3004) or (1582__SBML_DOTWSBML_DOT__peg_._1024 or 1582__SBML_DOTWSBML_DOT__peg_._1101 or 1582__SBML_DOTWSBML_DOT__peg_._1307 or 1582__SBML_DOTWSBML_DOT__peg_._233 or 1582__SBML_DOTWSBML_DOT__peg_._2593 or 1582__SBML_DOTWSBML_DOT__peg_._2802 or 1582__SBML_DOTWSBML_DOT__peg_._3007)

51. riboflavin transport in via proton symport (rxn05645_c)
   H+ [extracellular] + Riboflavin [extracellular] ⇌ H+ [cytosol] + Riboflavin [cytosol]
   Genes: 1582__SBML_DOTWSBML_DOT__peg_._785